# Quorum sensing - Bacillus amyloliquefaciens TA208
KEGG pathway baz02024
Organism: Bacillus amyloliquefaciens TA208 (Prokaryotes > Bacteria > Bacilli > Bacillus)
Derived from the reference map by orthology, which does not show that the pathway is active here.
Class: Cellular Processes > Cellular community - prokaryotes

## Interactions and regulation (reference wiring, genes placed by orthology)
  luxS is linked to R-THMF (relation type not given).
  phrC is linked to rapC and rapB via PhrC pentapeptide/PhrF pentapeptide/PhrK pentapeptide.
  rapB inhibits spo0F by dephosphorylation.
  spo0F activates spo0A by phosphorylation.
  rapC inhibits comA.
  comA induces expression of srfAA, srfAB, srfAC and srfAD.
  comA inhibits rapF.
  BAMTA208_18930 [phrF] is linked to rapF via PhrC pentapeptide/PhrF pentapeptide/PhrK pentapeptide.
  phrA is linked to rapA via PhrC pentapeptide/PhrF pentapeptide/PhrK pentapeptide.
  rapA inhibits spo0F by dephosphorylation.
  rapK inhibits comA.
  rapH3/rapH1 inhibits comA and degU.
  rapH3/rapH1 inhibits spo0F by dephosphorylation.
  spo0B activates spo0A by phosphorylation.
  spaK activates spaR by phosphorylation.
  spaR induces expression of bsaP, spaK, spaR, spaF, spaE and spaG.

## Genes
  luxS (BAMTA208_15030): S-ribosylhomocysteinase [K07173; EC 4.4.1.21]
  ymaH (BAMTA208_08465): RNA-binding protein Hfq [K03666]
  trpE (BAMTA208_05625): anthranilate synthase component I [K01657; EC 4.1.3.27]
  pel (BAMTA208_03390): pectate lyase [K01728; EC 4.2.2.2]
  lcfB (BAMTA208_04820): long-chain-fatty-acid--CoA ligase [K01897; EC 6.2.1.3]
  lcfA (BAMTA208_14025): long-chain-fatty-acid--CoA ligase [K01897; EC 6.2.1.3]
  BAMTA208_02345: exported mannan endo-1,4-beta-mannosidase [K01218; EC 3.2.1.78]
  ydhT (BAMTA208_19595): mannan endo-1,4-beta-mannosidase [K01218; EC 3.2.1.78]
  ribD (BAMTA208_05315): fused diaminohydroxyphosphoribosylaminopyrimidine deaminase; 5-amino-6-(5-phosphoribosylamino) uracil reductase [K11752; EC 3.5.4.26, 1.1.1.193]
  oppA (BAMTA208_11890): oligopeptide ABC transporter (binding lipoprotein) [K15580]
  oppB (BAMTA208_11885): oligopeptide ABC transporter [K15581]
  oppC (BAMTA208_11880): oligopeptide ABC transporter (permease) [K15582]
  oppD (BAMTA208_11875): oligopeptide ABC transporter (ATP-binding protein) [K15583]
  oppF (BAMTA208_11870): oligopeptide ABC transporter (ATP-binding protein) [K10823]
  appA (BAMTA208_11915): oligopeptide ABC transporter oligopeptide-binding protein AppA [K02035]
  oppA1 (BAMTA208_04065): Periplasmic oligopeptide-binding protein Flags: Precursor [K02035]
  appB (BAMTA208_11910): oligopeptide ABC transporter (permease) [K02033]
  oppB1 (BAMTA208_04070): Glutathione transport system permease protein gsiC [K02033]
  appC (BAMTA208_11905): oligopeptide ABC transporter (permease) [K02034]
  oppC1 (BAMTA208_04075): oligopeptide ABC transporter, permease protein [K02034]
  oppD1 (BAMTA208_04080): Phosphate import ATP-binding protein pstB Phosphate-transporting ATPase; ABC phosphate transporter [K02031]
  appD (BAMTA208_11925): oligopeptide ABC transporter (ATP-binding protein) [K02031]
  appF (BAMTA208_11920): oligopeptide ABC transporter (ATP-binding protein) [K02032]
  ykfD (BAMTA208_10625): cell wall oligopeptide ABC transporter (ATP binding protein) [K02032]
  spoIIIJ (BAMTA208_20665): OxaA-like protein precursor [K03217]
  oxaAB (BAMTA208_12255): OxaA-like protein precursor [K03217]
  mpr (BAMTA208_03925): extracellular metalloprotease [K01318; EC 3.4.21.19]
  comX (BAMTA208_15760): Competence pheromone Flags: Precursor [K02253]
  comQ (BAMTA208_15765): isoprenyl transferase (pre-ComX modification) [K02251]
  comA (BAMTA208_15745): ComA [K07691]
  comK (BAMTA208_04885): competence transcription factor (CTF) [K02250]
  srfAA (BAMTA208_01575): non-ribosomal surfactin synthetase SrfAA [K15654]
  srfAB (BAMTA208_01580): nonribosomal surfactin synthetase SrfAB [K15655]
  srfAC (BAMTA208_01585): nonribosomal surfactin synthetase C [K15656]
  srfAD (BAMTA208_01590): nonribosomal surfactin synthetase D [K15657]
  phrC (BAMTA208_01750): inhibitory peptide of RapC; RapC phosphatase regulator/competence sporulation stimulating factor (CSF) [K06353]
  BAMTA208_18930: PhrF [K06355]
  phrA (BAMTA208_10940): Phosphatase rapA inhibitor; Phosphatase regulator A [K06352]
  secDF (BAMTA208_13585): bifunctional preprotein translocase subunit SecD/SecF [K12257]
  secE (BAMTA208_00505): preprotein translocase subunit SecE [K03073]
  secG (BAMTA208_17090): hypothetical protein [K03075]
  secY (BAMTA208_00685): preprotein translocase subunit SecY [K03076]
  yajC (BAMTA208_13610): preprotein translocase subunit YajC [K03210]
  secA (BAMTA208_17875): preprotein translocase subunit SecA [K03070; EC 7.4.2.8]
  ftsY (BAMTA208_09170): signal recognition particle-docking protein FtsY [K03110]
  ffh (BAMTA208_09160): signal recognition particle protein [K03106; EC 3.6.5.4]
  rapC (BAMTA208_01745): response regulator aspartate phosphatase [K06361; EC 3.1.-.-]
  rapF (BAMTA208_18925): response regulator aspartate phosphatase RapF [K06364; EC 3.1.-.-]
  rapK (BAMTA208_08310): response regulator aspartate phosphatase [K06369; EC 3.1.-.-]
  rapH3 (BAMTA208_15205): response regulator aspartate phosphatase [K06366; EC 3.1.-.-]
  rapH1 (BAMTA208_02055): response regulator aspartate phosphatase [K06366; EC 3.1.-.-]
  rapA (BAMTA208_10945): response regulator aspartate phosphatase [K06359; EC 3.1.-.-]
  rapB (BAMTA208_18585): RapB [K06360; EC 3.1.-.-]
  degU (BAMTA208_17970): two-component response regulator [K07692]
  spo0F (BAMTA208_18815): stage 0 sporulation protein F [K02490]
  spo0B (BAMTA208_13700): sporulation initiation phosphotransferase [K06375; EC 2.7.-.-]
  spo0A (BAMTA208_12455): stage 0 sporulation protein A [K07699]
  bsaP (BAMTA208_03690): subtilisin-type proteinase [K20486; EC 3.4.21.-]
  spaK (BAMTA208_17115): lantibiotic biosynthesis sensor histidine kinase [K20487; EC 2.7.13.3]
  spaR (BAMTA208_17120): two-component response regulator SpaR [K20488]
  spaF (BAMTA208_17135): SpaF [K20490]
  spaE (BAMTA208_17130): SpaE [K20491]
  spaG (BAMTA208_17125): SpaG [K20492]
